Pathway: Bacterial secretion system - Pyrococcus sp. NA2
KEGG pathway pyn03070
Organism: Pyrococcus sp. NA2 (Prokaryotes > Archaea > Methanobacteriota > Pyrococcus)
Genes are placed on KEGG's reference pathway by orthology. The organism may not use every step.
Class: Environmental Information Processing > Membrane transport

[Genes]
* PNA2_0828: preprotein translocase subunit SecD [K03072]
* PNA2_0827: preprotein translocase subunit SecF [K03074]
* PNA2_0358: preprotein translocase subunit SecY [K03076]
* PNA2_0258: signal recognition particle protein [K03110]
* PNA2_0288: signal recognition particle protein Srp54 [K03106; EC 3.6.5.4]
